One subsystem of filtered-Reactions.tbl (DriesClose/Validation-PaRMMoSaHN), a genome-scale metabolic model of an organism or community that the file does not name: 14 reactions and 2 genes.

- Citrate ⇌ Isocitrate in the cytosol. citrate hydroxymutase (EC 4.2.1.3, 4.2.1.4), encoded by KDHFCO_03380.
- NADP + Isocitrate → CO2 + 2-Oxoglutarate + NADPH in the cytosol. Isocitrate:NADP+ oxidoreductase (decarboxylating) (EC 1.1.1.42), encoded by KDHFCO_03385.
- NADP + Isocitrate ⇌ H+ + NADPH + Oxalosuccinate in the cytosol. Isocitrate:NADP+ oxidoreductase (decarboxylating) (EC 1.1.1.42), encoded by KDHFCO_03385.
- H+ + Oxalosuccinate → CO2 + 2-Oxoglutarate in the cytosol. oxalosuccinate carboxy-lyase (2-oxoglutarate-forming) (EC 1.1.1.42), encoded by KDHFCO_03385.
- NADP + D-threo-Isocitric acid ⇌ H+ + NADPH + Oxalosuccinate in the cytosol. Isocitrate:NADP+ oxidoreductase (EC 1.1.1.42), encoded by KDHFCO_03385.
- NADP + D-erythro-Isocitric acid ⇌ H+ + NADPH + Oxalosuccinate in the cytosol. Isocitrate:NADP+ oxidoreductase (EC 1.1.1.42), encoded by KDHFCO_03385.
- Isocitrate ⇌ H2O + cis-Aconitate in the cytosol. isocitrate hydro-lyase (cis-aconitate-forming) (EC 4.2.1.3, 4.2.1.4), encoded by KDHFCO_03380.
- Citrate ⇌ H2O + cis-Aconitate in the cytosol. citrate hydro-lyase (cis-aconitate-forming) (EC 4.2.1.3, 4.2.1.4), encoded by KDHFCO_03380.
- D-threo-Isocitric acid ⇌ H2O + cis-Aconitate in the cytosol. isocitrate hydro-lyase (cis-aconitate-forming) (EC 4.2.1.3, 4.2.1.4), encoded by KDHFCO_03380.
- D-erythro-Isocitric acid ⇌ H2O + cis-Aconitate in the cytosol. isocitrate hydro-lyase (cis-aconitate-forming) (EC 4.2.1.3, 4.2.1.4), encoded by KDHFCO_03380.
- Citrate ⇌ D-threo-Isocitric acid in the cytosol. citrate hydroxymutase (EC 4.2.1.3, 4.2.1.4), encoded by KDHFCO_03380.
- NADP + D-threo-Isocitric acid → CO2 + 2-Oxoglutarate + NADPH in the cytosol. Isocitrate:NADP+ oxidoreductase (decarboxylating) (EC 1.1.1.42), encoded by KDHFCO_03385.
- Citrate ⇌ D-erythro-Isocitric acid in the cytosol. citrate hydroxymutase (EC 4.2.1.3, 4.2.1.4), encoded by KDHFCO_03380.
- NADP + D-erythro-Isocitric acid → CO2 + 2-Oxoglutarate + NADPH in the cytosol. Isocitrate:NADP+ oxidoreductase (decarboxylating) (EC 1.1.1.42), encoded by KDHFCO_03385.

Subsystem: partial TCA cycle (obligate autotrophs)